Microbial metabolism in diverse environments - Roseateles depolymerans (part 1 of 2)
KEGG pathway rdp01120
Organism: Roseateles depolymerans (Prokaryotes > Bacteria > Betaproteobacteria > Roseateles)
Projected from a reference pathway through KEGG orthologs, so not all of it need apply to this organism.
Class: Pathway map

Pentose phosphate pathway, non-oxidative phase, fructose-6P => ribose-5P (module M00007, complete in this genome)
1) D-Fructose 6-phosphate + D-Glyceraldehyde 3-phosphate <=> D-Erythrose 4-phosphate + D-Xylulose 5-phosphate (R01067, EC 2.2.1.1). Catalysed by transketolase: RD2015_4530.
2) D-Erythrose 4-phosphate + D-Fructose 6-phosphate <=> Sedoheptulose 7-phosphate + D-Glyceraldehyde 3-phosphate. Sedoheptulose 7-phosphate + D-Glyceraldehyde 3-phosphate <=> D-Erythrose 4-phosphate + D-Fructose 6-phosphate (R08575, EC 2.2.1.2). Catalysed by transaldolase: RD2015_993.
3) Sedoheptulose 7-phosphate + D-Glyceraldehyde 3-phosphate <=> D-Ribose 5-phosphate + D-Xylulose 5-phosphate (R01641, EC 2.2.1.1). Catalysed by transketolase: RD2015_4530.
4) D-Xylulose 5-phosphate <=> D-Ribulose 5-phosphate. D-Ribulose 5-phosphate <=> D-Xylulose 5-phosphate (R01529, EC 5.1.3.1). Catalysed by ribulose-phosphate 3-epimerase: RD2015_508.
5) D-Ribulose 5-phosphate <=> D-Ribose 5-phosphate. D-Ribose 5-phosphate <=> D-Ribulose 5-phosphate (R01056, EC 5.3.1.6). Catalysed by ribose 5-phosphate isomerase A: RD2015_1928.

Assimilatory nitrate reduction, nitrate => ammonia (module M00531, complete in this genome)
1) Nitrate <=> Nitrite. Nitrite + Acceptor + H2O <=> Nitrate + Reduced acceptor (R00798, EC 1.7.99.-). Catalysed by assimilatory nitrate reductase catalytic subunit: RD2015_4400.
2) Nitrite <=> Ammonia. Ammonia + 3 NAD+ + 2 H2O <=> Nitrite + 3 NADH + 3 H+ (R00787, EC 1.7.1.4). Catalysed by nitrite reductase [NAD(P)H] small subunit: RD2015_4401; nitrite reductase [NAD(P)H] large subunit: RD2015_4402. Alternatively: Ammonia + 3 NADP+ + 2 H2O <=> Nitrite + 3 NADPH + 3 H+ (R00789, EC 1.7.1.4). Catalysed by nitrite reductase [NAD(P)H] small subunit: RD2015_4401; nitrite reductase [NAD(P)H] large subunit: RD2015_4402.

Phosphate acetyltransferase-acetate kinase pathway, acetyl-CoA => acetate (module M00579, complete in this genome)
1) Acetyl-CoA <=> Acetyl phosphate. Acetyl-CoA + Orthophosphate <=> CoA + Acetyl phosphate (R00230, EC 2.3.1.8). Catalysed by phosphate acetyltransferase: RD2015_150.
2) Acetyl phosphate <=> Acetate. ATP + Acetate <=> ADP + Acetyl phosphate (R00315, EC 2.7.2.1). Catalysed by acetate kinase: RD2015_149.

CAM (Crassulacean acid metabolism), dark (module M00168, complete in this genome)
1) Phosphoenolpyruvate + CO2 <=> Oxaloacetate. Orthophosphate + Oxaloacetate <=> H2O + Phosphoenolpyruvate + CO2 (R00345, EC 4.1.1.31). Catalysed by phosphoenolpyruvate carboxylase: RD2015_3722.
2) Oxaloacetate <=> (S)-Malate. (S)-Malate + NAD+ <=> Oxaloacetate + NADH + H+ (R00342, EC 1.1.1.37). Catalysed by malate dehydrogenase: RD2015_2760.

Reductive pentose phosphate cycle (Calvin cycle) (module M00165, partly present)
1) CO2 + D-Ribulose 1,5-bisphosphate <=> 3-Phospho-D-glycerate. Reaction R00024. No gene is listed for this step.
2) 3-Phospho-D-glycerate <=> 3-Phospho-D-glyceroyl phosphate. ATP + 3-Phospho-D-glycerate <=> ADP + 3-Phospho-D-glyceroyl phosphate (R01512, EC 2.7.2.3). Catalysed by phosphoglycerate kinase: RD2015_613.
3) 3-Phospho-D-glyceroyl phosphate <=> D-Glyceraldehyde 3-phosphate. D-Glyceraldehyde 3-phosphate + Orthophosphate + NAD+ <=> 3-Phospho-D-glyceroyl phosphate + NADH + H+ (R01061, EC 1.2.1.12). Catalysed by glyceraldehyde 3-phosphate dehydrogenase (phosphorylating): RD2015_4531.
4) D-Glyceraldehyde 3-phosphate <=> Glycerone phosphate (R01015, EC 5.3.1.1). Catalysed by triosephosphate isomerase (TIM): RD2015_3010.
5) D-Glyceraldehyde 3-phosphate + Glycerone phosphate <=> D-Fructose 1,6-bisphosphate. D-Fructose 1,6-bisphosphate <=> Glycerone phosphate + D-Glyceraldehyde 3-phosphate (R01068, EC 4.1.2.13). Catalysed by fructose-bisphosphate aldolase, class II: RD2015_618.
6) D-Fructose 1,6-bisphosphate <=> D-Fructose 6-phosphate. D-Fructose 1,6-bisphosphate + H2O <=> D-Fructose 6-phosphate + Orthophosphate (R00762, EC 3.1.3.11). Catalysed by fructose-1,6-bisphosphatase I: RD2015_1612.
7) D-Fructose 6-phosphate + D-Glyceraldehyde 3-phosphate <=> D-Erythrose 4-phosphate + D-Xylulose 5-phosphate. Reaction R01067 (RD2015_4530), as in step 1 of module M00007.
8) D-Erythrose 4-phosphate + Glycerone phosphate <=> Sedoheptulose 1,7-bisphosphate. Sedoheptulose 1,7-bisphosphate <=> Glycerone phosphate + D-Erythrose 4-phosphate (R01829, EC 4.1.2.13). Catalysed by fructose-bisphosphate aldolase, class II: RD2015_618.
9) From the product of step 7: D-Erythrose 4-phosphate + D-Fructose 6-phosphate <=> Sedoheptulose 7-phosphate + D-Glyceraldehyde 3-phosphate. Reaction R08575 (RD2015_993), as in step 2 of module M00007.
10) From the product of step 8: Sedoheptulose 1,7-bisphosphate <=> Sedoheptulose 7-phosphate. Reaction R01845. No gene is listed for this step.
11) Sedoheptulose 7-phosphate + D-Glyceraldehyde 3-phosphate <=> D-Ribose 5-phosphate + D-Xylulose 5-phosphate. Reaction R01641 (RD2015_4530), as in step 3 of module M00007.
12) D-Ribose 5-phosphate <=> D-Ribulose 5-phosphate. Reaction R01056 (RD2015_1928), as in step 5 of module M00007.
13) From the product of step 11: D-Xylulose 5-phosphate <=> D-Ribulose 5-phosphate. Reaction R01529 (RD2015_508), as in step 4 of module M00007.
14) D-Ribulose 5-phosphate <=> D-Ribulose 1,5-bisphosphate. Reaction R01523. No gene is listed for this step.

Pentose phosphate pathway (Pentose phosphate cycle) (module M00004, partly present)
1) beta-D-Glucose 6-phosphate <=> D-Glucono-1,5-lactone 6-phosphate. beta-D-Glucose 6-phosphate + NADP+ <=> D-Glucono-1,5-lactone 6-phosphate + NADPH + H+ (R02736, EC 1.1.1.363, 1.1.1.49). Catalysed by glucose-6-phosphate 1-dehydrogenase: RD2015_992. Alternatively: beta-D-Glucose 6-phosphate + NAD+ <=> D-Glucono-1,5-lactone 6-phosphate + NADH + H+ (R10907, EC 1.1.1.363). Catalysed by glucose-6-phosphate 1-dehydrogenase: RD2015_992.
2) D-Glucono-1,5-lactone 6-phosphate <=> 6-Phospho-D-gluconate. Reaction R02035. No gene is listed for this step.
3) 6-Phospho-D-gluconate <=> D-Ribulose 5-phosphate. Reaction R01528 or R10221. No gene is listed for this step.
4) D-Ribulose 5-phosphate <=> D-Xylulose 5-phosphate. Reaction R01529 (RD2015_508), as in step 4 of module M00007.
5) From the product of step 3: D-Ribulose 5-phosphate <=> D-Ribose 5-phosphate. Reaction R01056 (RD2015_1928), as in step 5 of module M00007.
6) D-Ribose 5-phosphate + D-Xylulose 5-phosphate <=> Sedoheptulose 7-phosphate + D-Glyceraldehyde 3-phosphate. Reaction R01641 (RD2015_4530), as in step 3 of module M00007.
7) Sedoheptulose 7-phosphate + D-Glyceraldehyde 3-phosphate <=> D-Erythrose 4-phosphate + D-Fructose 6-phosphate. Reaction R08575 (RD2015_993), as in step 2 of module M00007.
8) D-Erythrose 4-phosphate + D-Xylulose 5-phosphate <=> D-Fructose 6-phosphate + D-Glyceraldehyde 3-phosphate. Reaction R01067 (RD2015_4530), as in step 1 of module M00007.
9) D-Fructose 6-phosphate <=> alpha-D-Glucose 6-phosphate. alpha-D-Glucose 6-phosphate <=> D-Fructose 6-phosphate (R13199, EC 5.3.1.9). Catalysed by glucose-6-phosphate isomerase: RD2015_994.
10) alpha-D-Glucose 6-phosphate <=> beta-D-Glucose 6-phosphate (R02739, EC 5.1.3.15, 5.3.1.9). Catalysed by glucose-6-phosphate 1-epimerase: RD2015_427; glucose-6-phosphate isomerase: RD2015_994.

Reductive citrate cycle (Arnon-Buchanan cycle) (module M00173, partly present)
1) Acetyl-CoA <=> Pyruvate. Reaction R01196 or R10866. No gene is listed for this step.
2) Pyruvate <=> Phosphoenolpyruvate. ATP + Pyruvate + H2O <=> AMP + Phosphoenolpyruvate + Orthophosphate (R00199, EC 2.7.9.2). Catalysed by pyruvate, water dikinase: RD2015_1523.
3) Phosphoenolpyruvate <=> Oxaloacetate. Reaction R00345 (RD2015_3722), as in step 1 of module M00168.
4) Oxaloacetate <=> (S)-Malate. Reaction R00342 (RD2015_2760), as in step 2 of module M00168.
5) (S)-Malate <=> Fumarate. (S)-Malate <=> Fumarate + H2O (R01082, EC 4.2.1.2). Catalysed by fumarate hydratase, class I: RD2015_1973; fumarate hydratase, class II: RD2015_684, RD2015_897.
6) Fumarate <=> Succinate. Quinone + Succinate <=> Hydroquinone + Fumarate (R02164, EC 1.3.5.1). Catalysed by succinate dehydrogenase flavoprotein subunit: RD2015_2756; succinate dehydrogenase iron-sulfur subunit: RD2015_2755; succinate dehydrogenase cytochrome b subunit: RD2015_2758; succinate dehydrogenase membrane anchor subunit: RD2015_2757.
7) Succinate <=> Succinyl-CoA. ATP + Succinate + CoA <=> ADP + Orthophosphate + Succinyl-CoA (R00405, EC 6.2.1.5). Catalysed by succinyl-CoA synthetase alpha subunit: RD2015_4701; succinyl-CoA synthetase beta subunit: RD2015_4702.
8) Succinyl-CoA <=> 2-Oxoglutarate. Reaction R01197. No gene is listed for this step.
9) 2-Oxoglutarate <=> Isocitrate. Isocitrate + NADP+ <=> 2-Oxoglutarate + CO2 + NADPH + H+ (R00267, EC 1.1.1.42). Catalysed by isocitrate dehydrogenase: RD2015_3296.
10) Isocitrate <=> cis-Aconitate. Isocitrate <=> cis-Aconitate + H2O (R01900, EC 4.2.1.3). Catalysed by aconitate hydratase 2 / 2-methylisocitrate dehydratase: RD2015_2765; aconitate hydratase A / 2-methylisocitrate dehydratase: RD2015_1831.
11) cis-Aconitate <=> Citrate. Citrate <=> cis-Aconitate + H2O (R01325, EC 4.2.1.3). Catalysed by aconitate hydratase 2 / 2-methylisocitrate dehydratase: RD2015_2765; aconitate hydratase A / 2-methylisocitrate dehydratase: RD2015_1831.
12) Citrate <=> (3S)-Citryl-CoA. Reaction R01322. No gene is listed for this step.
13) (3S)-Citryl-CoA <=> Oxaloacetate + Acetyl-CoA. Reaction R00354. No gene is listed for this step.

Phenylacetate degradation, phenylaxetate => acetyl-CoA/succinyl-CoA (module M00878, partly present)
1) Phenylacetic acid <=> Phenylacetyl-CoA. ATP + Phenylacetic acid + CoA <=> AMP + Diphosphate + Phenylacetyl-CoA (R02539, EC 6.2.1.30). Catalysed by phenylacetate-CoA ligase: RD2015_3433.
2) Phenylacetyl-CoA <=> 2-(1,2-Epoxy-1,2-dihydrophenyl)acetyl-CoA. Phenylacetyl-CoA + Oxygen + NADPH + H+ <=> 2-(1,2-Epoxy-1,2-dihydrophenyl)acetyl-CoA + H2O + NADP+ (R09838, EC 1.14.13.149). Catalysed by ring-1,2-phenylacetyl-CoA epoxidase subunit PaaA: RD2015_3432; ring-1,2-phenylacetyl-CoA epoxidase subunit PaaB: RD2015_3431; ring-1,2-phenylacetyl-CoA epoxidase subunit PaaC: RD2015_3430; ring-1,2-phenylacetyl-CoA epoxidase subunit PaaD: RD2015_3429; ring-1,2-phenylacetyl-CoA epoxidase subunit PaaE: RD2015_3428.
3) 2-(1,2-Epoxy-1,2-dihydrophenyl)acetyl-CoA <=> 2-Oxepin-2(3H)-ylideneacetyl-CoA (R09837, EC 5.3.3.18). Catalysed by 2-(1,2-epoxy-1,2-dihydrophenyl)acetyl-CoA isomerase: RD2015_3435.
4) 2-Oxepin-2(3H)-ylideneacetyl-CoA <=> 3-Oxo-5,6-dehydrosuberyl-CoA semialdehyde. 2-Oxepin-2(3H)-ylideneacetyl-CoA + H2O <=> 3-Oxo-5,6-dehydrosuberyl-CoA semialdehyde (R09836, EC 3.3.2.12). Catalysed by oxepin-CoA hydrolase / 3-oxo-5,6-dehydrosuberyl-CoA semialdehyde dehydrogenase: RD2015_3425.
5) 3-Oxo-5,6-dehydrosuberyl-CoA semialdehyde <=> 3-Oxo-5,6-dehydrosuberyl-CoA. 3-Oxo-5,6-dehydrosuberyl-CoA semialdehyde + NADP+ + H2O <=> 3-Oxo-5,6-dehydrosuberyl-CoA + NADPH + H+ (R09820, EC 1.2.1.91). Catalysed by oxepin-CoA hydrolase / 3-oxo-5,6-dehydrosuberyl-CoA semialdehyde dehydrogenase: RD2015_3425.
6) 3-Oxo-5,6-dehydrosuberyl-CoA <=> 5-Carboxy-2-pentenoyl-CoA. 3-Oxo-5,6-dehydrosuberyl-CoA + CoA <=> 5-Carboxy-2-pentenoyl-CoA + Acetyl-CoA (R09839, EC 2.3.1.223). Catalysed by 2-(1,2-epoxy-1,2-dihydrophenyl)acetyl-CoA isomerase: RD2015_3435.
7) 5-Carboxy-2-pentenoyl-CoA <=> (3S)-3-Hydroxyadipyl-CoA. 5-Carboxy-2-pentenoyl-CoA + H2O <=> (3S)-3-Hydroxyadipyl-CoA (R06942, EC 4.2.1.17). Catalysed by enoyl-CoA hydratase: RD2015_4068.
8) (3S)-3-Hydroxyadipyl-CoA <=> 3-Oxoadipyl-CoA. (3S)-3-Hydroxyadipyl-CoA + NAD+ <=> 3-Oxoadipyl-CoA + NADH + H+ (R06941, EC 1.1.1.157). Catalysed by 3-hydroxybutyryl-CoA dehydrogenase: RD2015_4472.
9) 3-Oxoadipyl-CoA <=> Succinyl-CoA. Succinyl-CoA + Acetyl-CoA <=> CoA + 3-Oxoadipyl-CoA (R00829, EC 2.3.1.16, 2.3.1.174). Catalysed by acetyl-CoA acyltransferase: RD2015_1393, RD2015_1193; 3-oxoadipyl-CoA thiolase: RD2015_4470.

Formaldehyde assimilation, serine pathway (module M00346, partly present)
1) Glycine <=> L-Serine. 5,10-Methylenetetrahydrofolate + Glycine + H2O <=> Tetrahydrofolate + L-Serine (R00945, EC 2.1.2.1). Catalysed by glycine hydroxymethyltransferase: RD2015_2369.
2) L-Serine <=> Hydroxypyruvate. Reaction R00588. No gene is listed for this step.
3) Hydroxypyruvate <=> D-Glycerate. D-Glycerate + NAD+ <=> Hydroxypyruvate + NADH + H+ (R01388, EC 1.1.1.81). Catalysed by glyoxylate/hydroxypyruvate/2-ketogluconate reductase: RD2015_3892.
4) D-Glycerate <=> 2-Phospho-D-glycerate. D-Glycerate + ATP <=> 2-Phospho-D-glycerate + ADP (R08572, EC 2.7.1.165). Catalysed by glycerate 2-kinase: RD2015_3967.
5) 2-Phospho-D-glycerate <=> Phosphoenolpyruvate. 2-Phospho-D-glycerate <=> Phosphoenolpyruvate + H2O (R00658, EC 4.2.1.11). Catalysed by enolase 1/2/3: RD2015_2836.
6) Phosphoenolpyruvate <=> Oxaloacetate. Reaction R00345 (RD2015_3722), as in step 1 of module M00168.
7) Oxaloacetate <=> (S)-Malate. Reaction R00342 (RD2015_2760), as in step 2 of module M00168.
8) (S)-Malate <=> L-Malyl-CoA. Reaction R01256. No gene is listed for this step.
9) L-Malyl-CoA <=> Glyoxylate. Reaction R00473. No gene is listed for this step.
10) Glyoxylate <=> Glycine. Reaction R00588. No gene is listed for this step.

Semi-phosphorylative Entner-Doudoroff pathway, gluconate => glycerate-3P (module M00308, partly present)
1) D-Gluconic acid <=> 2-Dehydro-3-deoxy-D-gluconate. Reaction R01538. No gene is listed for this step.
2) 2-Dehydro-3-deoxy-D-gluconate <=> 2-Dehydro-3-deoxy-6-phospho-D-gluconate. ATP + 2-Dehydro-3-deoxy-D-gluconate <=> ADP + 2-Dehydro-3-deoxy-6-phospho-D-gluconate (R01541, EC 2.7.1.45). Catalysed by 2-dehydro-3-deoxygluconokinase: RD2015_2577.
3) 2-Dehydro-3-deoxy-6-phospho-D-gluconate <=> D-Glyceraldehyde 3-phosphate + Pyruvate (R05605, EC 4.1.2.14). Catalysed by 2-dehydro-3-deoxyphosphogluconate aldolase / (4S)-4-hydroxy-2-oxoglutarate aldolase: RD2015_2383.
4) D-Glyceraldehyde 3-phosphate <=> 3-Phospho-D-glyceroyl phosphate. Reaction R01061 (RD2015_4531), as in step 3 of module M00165.
5) 3-Phospho-D-glyceroyl phosphate <=> 3-Phospho-D-glycerate. Reaction R01512 (RD2015_613), as in step 2 of module M00165.

Assimilatory sulfate reduction, sulfate => H2S (module M00176, partly present)
1) Sulfate <=> Adenylyl sulfate. ATP + Sulfate <=> Diphosphate + Adenylyl sulfate (R00529, EC 2.7.7.4). Catalysed by sulfate adenylyltransferase subunit 1: RD2015_3912; sulfate adenylyltransferase subunit 2: RD2015_3911.
2) Adenylyl sulfate <=> 3'-Phosphoadenylyl sulfate. Reaction R00509. No gene is listed for this step.
3) 3'-Phosphoadenylyl sulfate <=> Sulfite. Thioredoxin + 3'-Phosphoadenylyl sulfate <=> Thioredoxin disulfide + Sulfite + Adenosine 3',5'-bisphosphate (R02021, EC 1.8.4.8). Catalysed by phosphoadenosine phosphosulfate reductase: RD2015_3910.
4) Sulfite <=> Hydrogen sulfide. Hydrogen sulfide + 3 NADP+ + 3 H2O <=> Sulfite + 3 NADPH + 3 H+ (R00858, EC 1.8.1.2). Catalysed by sulfite reductase (NADPH) flavoprotein alpha-component: RD2015_4679; sulfite reductase (NADPH) hemoprotein beta-component: RD2015_3908.

Dimethylsulfoniopropionate (DMSP) degradation, demethylation pathway, DMSP => methanethiol (module M00990, partly present)
1) S,S-Dimethyl-beta-propiothetin <=> 3-(Methylthio)propanoate. Reaction R10333. No gene is listed for this step.
2) 3-(Methylthio)propanoate <=> 3-(Methylthio)propanoyl-CoA. ATP + 3-(Methylthio)propanoate + CoA <=> AMP + Diphosphate + 3-(Methylthio)propanoyl-CoA (R10820, EC 6.2.1.44). Catalysed by 3-(methylthio)propionyl---CoA ligase: RD2015_1383.
3) 3-(Methylthio)propanoyl-CoA <=> 3-(Methylthio)acryloyl-CoA. 3-(Methylthio)propanoyl-CoA + Acceptor <=> 3-(Methylthio)acryloyl-CoA + Reduced acceptor (R11130, EC 1.3.99.41). Catalysed by 3-(methylsulfanyl)propanoyl-CoA dehydrogenase: RD2015_1190, RD2015_1464.
4) 3-(Methylthio)acryloyl-CoA <=> Methanethiol + Acetaldehyde. Reaction R10936. No gene is listed for this step.

Further reactions
- Acetyl-CoA <=> Malonyl-CoA. ATP + Acetyl-CoA + HCO3- <=> ADP + Orthophosphate + Malonyl-CoA (R00742, EC 6.4.1.2). Catalysed by acetyl-CoA carboxylase, biotin carboxylase subunit: RD2015_4153; acetyl-CoA carboxylase carboxyl transferase subunit alpha: RD2015_3246; acetyl-CoA carboxylase carboxyl transferase subunit beta: RD2015_2300; acetyl-CoA carboxylase biotin carboxyl carrier protein: RD2015_4152; acetyl-CoA/propionyl-CoA/long-chain acyl-CoA carboxylase, biotin carboxylase, biotin carboxyl carrier protein: RD2015_2173.
- 3-Hydroxypropionyl-CoA <=> Propenoyl-CoA. 3-Hydroxypropionyl-CoA <=> Propenoyl-CoA + H2O (R03045, EC 4.2.1.17). Catalysed by enoyl-CoA hydratase: RD2015_4068.
- Propanoyl-CoA <=> (S)-Methylmalonyl-CoA. ATP + Propanoyl-CoA + HCO3- <=> ADP + Orthophosphate + (S)-Methylmalonyl-CoA (R01859, EC 6.4.1.3). Catalysed by propionyl-CoA carboxylase alpha subunit: RD2015_2282; propionyl-CoA carboxylase beta subunit: RD2015_2281; acetyl-CoA/propionyl-CoA/long-chain acyl-CoA carboxylase, biotin carboxylase, biotin carboxyl carrier protein: RD2015_2173.
- (R)-Methylmalonyl-CoA <=> Succinyl-CoA (R00833, EC 5.4.99.2). Catalysed by methylmalonyl-CoA mutase: RD2015_2279.
- Crotonoyl-CoA <=> (S)-3-Hydroxybutanoyl-CoA. (S)-3-Hydroxybutanoyl-CoA <=> Crotonoyl-CoA + H2O (R03026, EC 4.2.1.17). Catalysed by enoyl-CoA hydratase: RD2015_4068.
- (S)-3-Hydroxybutanoyl-CoA <=> Acetoacetyl-CoA. (S)-3-Hydroxybutanoyl-CoA + NAD+ <=> Acetoacetyl-CoA + NADH + H+ (R01975, EC 1.1.1.35). Catalysed by 3-hydroxyacyl-CoA dehydrogenase: RD2015_1192, RD2015_1392.
- Acetoacetyl-CoA <=> Acetyl-CoA. 2 Acetyl-CoA <=> CoA + Acetoacetyl-CoA (R00238, EC 2.3.1.16, 2.3.1.9). Catalysed by acetyl-CoA C-acetyltransferase: RD2015_1346, RD2015_1393, RD2015_829; acetyl-CoA acyltransferase: RD2015_1393, RD2015_1193.
- 2-Hydroxymuconate <=> gamma-Oxalocrotonate (R03966, EC 5.3.2.6). Catalysed by 4-oxalocrotonate tautomerase: RD2015_3368, RD2015_4206.
- 2-Hydroxy-5-methyl-cis,cis-muconate <=> 2-Oxo-5-methyl-cis-muconate (R05389, EC 5.3.2.6). Catalysed by 4-oxalocrotonate tautomerase: RD2015_3368, RD2015_4206.
- Acetoacetyl-CoA <=> (R)-3-Hydroxybutanoyl-CoA. (R)-3-Hydroxybutanoyl-CoA + NADP+ <=> Acetoacetyl-CoA + NADPH + H+ (R01977, EC 1.1.1.36). Catalysed by acetoacetyl-CoA reductase: RD2015_1347.
- Oxaloacetate + Acetyl-CoA <=> Citrate. Citrate + CoA <=> Acetyl-CoA + H2O + Oxaloacetate (R00351, EC 2.3.3.1). Catalysed by citrate synthase: RD2015_2753.
- Isocitrate <=> Oxalosuccinate. Isocitrate + NADP+ <=> Oxalosuccinate + NADPH + H+ (R01899, EC 1.1.1.42). Catalysed by isocitrate dehydrogenase: RD2015_3296.
- Oxalosuccinate <=> 2-Oxoglutarate. Oxalosuccinate <=> 2-Oxoglutarate + CO2 (R00268, EC 1.1.1.42). Catalysed by isocitrate dehydrogenase: RD2015_3296.
- 2-Oxoglutarate <=> L-Glutamate. L-Glutamate + NADP+ + H2O <=> 2-Oxoglutarate + Ammonia + NADPH + H+ (R00248, EC 1.4.1.13, 1.4.1.3). Catalysed by glutamate dehydrogenase (NAD(P)+): RD2015_4834; glutamate synthase (NADPH) large chain: RD2015_977; glutamate synthase (NADPH) small chain: RD2015_978.
- 5-Oxopentanoate <=> Glutarate. 5-Oxopentanoate + NAD+ + H2O <=> Glutarate + NADH + H+ (R02401, EC 1.2.1.20). Catalysed by succinate-semialdehyde dehydrogenase / glutarate-semialdehyde dehydrogenase: RD2015_1692, RD2015_2548.
- Glutarate <=> Glutaryl-CoA. Glutarate + Succinyl-CoA <=> Glutaryl-CoA + Succinate (R13035, EC 2.8.3.-). Catalysed by glutaryl-CoA transferase: RD2015_4439.
- Glutaryl-CoA <=> Crotonoyl-CoA. Glutaryl-CoA + Electron-transferring flavoprotein <=> Crotonoyl-CoA + Reduced electron-transferring flavoprotein + CO2 (R02488, EC 1.3.8.6). Catalysed by glutaryl-CoA dehydrogenase: RD2015_3676.
- Delta1-Piperideine-2-carboxylate <=> L-Pipecolate. L-Pipecolate + NADP+ <=> Delta1-Piperideine-2-carboxylate + NADPH + H+ (R02203, EC 1.5.1.1). Catalysed by 1-piperideine-2-carboxylate/1-pyrroline-2-carboxylate reductase [NAD(P)H]: RD2015_1338.
- L-2-Aminoadipate 6-semialdehyde <=> L-2-Aminoadipate (R13037). Catalysed by L-aminoadipate-semialdehyde dehydrogenase: RD2015_4481.
- trans-3-Hydroxycinnamate <=> trans-2,3-Dihydroxycinnamate. trans-3-Hydroxycinnamate + Oxygen + NADH + H+ <=> trans-2,3-Dihydroxycinnamate + H2O + NAD+ (R06787, EC 1.14.13.127). Catalysed by 3-(3-hydroxy-phenyl)propionate hydroxylase: RD2015_1541.
- Acetate <=> Acetyl-CoA. ATP + Acetate + CoA <=> AMP + Diphosphate + Acetyl-CoA (R00235, EC 6.2.1.1). Catalysed by acetyl-CoA synthetase: RD2015_1620, RD2015_1980.
- 10-Formyltetrahydrofolate <=> 5,10-Methenyltetrahydrofolate. 5,10-Methenyltetrahydrofolate + H2O <=> 10-Formyltetrahydrofolate + H+ (R01655, EC 3.5.4.9). Catalysed by methylenetetrahydrofolate dehydrogenase (NADP+) / methenyltetrahydrofolate cyclohydrolase: RD2015_1332.
- 5,10-Methenyltetrahydrofolate <=> 5,10-Methylenetetrahydrofolate. 5,10-Methylenetetrahydrofolate + NADP+ <=> 5,10-Methenyltetrahydrofolate + NADPH (R01220, EC 1.5.1.5). Catalysed by methylenetetrahydrofolate dehydrogenase (NADP+) / methenyltetrahydrofolate cyclohydrolase: RD2015_1332.
- 5,10-Methylenetetrahydrofolate <=> 5-Methyltetrahydrofolate. 5-Methyltetrahydrofolate + NAD+ <=> 5,10-Methylenetetrahydrofolate + NADH + H+ (R07168, EC 1.5.1.54). Catalysed by methylenetetrahydrofolate reductase (NADH): RD2015_656.
- (2R)-3-Sulfolactate <=> 3-Sulfopyruvate. (2R)-3-Sulfolactate + NAD+ <=> 3-Sulfopyruvate + NADH + H+ (R07136, EC 1.1.1.37). Catalysed by malate dehydrogenase: RD2015_2760.
- L-Aspartate <=> 4-Phospho-L-aspartate. ATP + L-Aspartate <=> ADP + 4-Phospho-L-aspartate (R00480, EC 2.7.2.4). Catalysed by aspartate kinase: RD2015_3244.
- 4-Phospho-L-aspartate <=> L-Aspartate 4-semialdehyde. L-Aspartate 4-semialdehyde + Orthophosphate + NADP+ <=> 4-Phospho-L-aspartate + NADPH + H+ (R02291, EC 1.2.1.11). Catalysed by aspartate-semialdehyde dehydrogenase: RD2015_2294.
- 3-Oxopropanoate <=> Acetyl-CoA. 3-Oxopropanoate + CoA + NAD+ <=> Acetyl-CoA + CO2 + NADH + H+ (R00705, EC 1.2.1.18, 1.2.1.27). Catalysed by malonate-semialdehyde dehydrogenase (acetylating) / methylmalonate-semialdehyde dehydrogenase: RD2015_209.
- 3-Oxopropanoate <=> Acetyl-CoA. 3-Oxopropanoate + CoA + NADP+ <=> Acetyl-CoA + CO2 + NADPH + H+ (R00706, EC 1.2.1.18). Catalysed by malonate-semialdehyde dehydrogenase (acetylating) / methylmalonate-semialdehyde dehydrogenase: RD2015_209.
- 6-Phospho-D-gluconate <=> 2-Dehydro-3-deoxy-6-phospho-D-gluconate. 6-Phospho-D-gluconate <=> 2-Dehydro-3-deoxy-6-phospho-D-gluconate + H2O (R02036, EC 4.2.1.12). Catalysed by phosphogluconate dehydratase: RD2015_2382.
- (S)-Malate <=> Pyruvate + CO2. (S)-Malate + NADP+ <=> Pyruvate + CO2 + NADPH + H+ (R00216, EC 1.1.1.40). Catalysed by malate dehydrogenase (oxaloacetate-decarboxylating)(NADP+): RD2015_4580, RD2015_615.
- Thiosulfate <=> Sulfate. Thiosulfate + 5 H2O + 8 Ferricytochrome c <=> 2 Sulfate + 8 Ferrocytochrome c + 10 H+ (R10151). Catalysed by L-cysteine S-thiosulfotransferase: RD2015_4781; L-cysteine S-thiosulfotransferase: RD2015_4778; sulfur-oxidizing protein SoxY: RD2015_4779; sulfur-oxidizing protein SoxZ: RD2015_4780.
- Hydrogen sulfide <=> Sulfur. Hydrogen sulfide + 2 Ferricytochrome c <=> Sulfur + 2 Ferrocytochrome c + 2 H+ (R09499, EC 1.8.2.3). Catalysed by sulfide dehydrogenase [flavocytochrome c] flavoprotein chain: RD2015_4548; cytochrome subunit of sulfide dehydrogenase: RD2015_4547.
- (Z)-But-2-ene-1,2,3-tricarboxylate <=> (2S,3R)-3-Hydroxybutane-1,2,3-tricarboxylate. (2S,3R)-3-Hydroxybutane-1,2,3-tricarboxylate <=> (Z)-But-2-ene-1,2,3-tricarboxylate + H2O (R04425, EC 4.2.1.99). Catalysed by aconitate hydratase 2 / 2-methylisocitrate dehydratase: RD2015_2765; aconitate hydratase A / 2-methylisocitrate dehydratase: RD2015_1831.
- Acetaldehyde <=> Acetate. Acetaldehyde + NADP+ + H2O <=> Acetate + NADPH + H+ (R00711, EC 1.2.1.-). Catalysed by aldehyde dehydrogenase: RD2015_515.
- Glycolate <=> Glyoxylate. Glycolate + NADP+ <=> Glyoxylate + NADPH + H+ (R00465, EC 1.1.1.79). Catalysed by glyoxylate/hydroxypyruvate/2-ketogluconate reductase: RD2015_3892.
- Glycolate <=> Glyoxylate. Glycolate + Oxygen <=> Glyoxylate + Hydrogen peroxide (R00475, EC 1.1.3.15). Catalysed by glycolate dehydrogenase FAD-linked subunit: RD2015_356; glycolate dehydrogenase FAD-binding subunit: RD2015_355; glycolate dehydrogenase iron-sulfur subunit: RD2015_354.
- Glycolate <=> Glyoxylate. Glycolate + Acceptor <=> Glyoxylate + Reduced acceptor (R00476, EC 1.1.99.14). Catalysed by glycolate dehydrogenase FAD-linked subunit: RD2015_356; glycolate dehydrogenase FAD-binding subunit: RD2015_355; glycolate dehydrogenase iron-sulfur subunit: RD2015_354.
- Fumarate + Acetoacetate <=> 4-Fumarylacetoacetate. Acetoacetate + Fumarate <=> 4-Fumarylacetoacetate + H2O (R01364, EC 3.7.1.2). Catalysed by fumarylacetoacetase: RD2015_1544; fumarylacetoacetate (FAA) hydrolase: RD2015_363.
- (S)-Malate <=> Glyoxylate. (S)-Malate + CoA <=> Acetyl-CoA + H2O + Glyoxylate (R00472, EC 2.3.3.9). Catalysed by malate synthase: RD2015_4632.
- Pyruvate <=> Phosphoenolpyruvate. ATP + Pyruvate <=> ADP + Phosphoenolpyruvate (R00200, EC 2.7.1.40). Catalysed by pyruvate kinase: RD2015_616.
- Phosphoenolpyruvate <=> 3-Phosphonopyruvate (R00661, EC 5.4.2.9). Catalysed by phosphoenolpyruvate phosphomutase: RD2015_687.
- Pyruvate <=> Acetyl-CoA. Pyruvate + CoA + NAD+ <=> Acetyl-CoA + CO2 + NADH + H+ (R00209, EC 1.2.1.104). Catalysed by pyruvate dehydrogenase E1 component: RD2015_1335; dihydrolipoyl dehydrogenase: RD2015_1337, RD2015_1475; pyruvate dehydrogenase E2 component (dihydrolipoyllysine-residue acetyltransferase): RD2015_1336.
- Succinate semialdehyde <=> Succinate. Succinate semialdehyde + NAD+ + H2O <=> Succinate + NADH + H+ (R00713, EC 1.2.1.16). Catalysed by succinate-semialdehyde dehydrogenase / glutarate-semialdehyde dehydrogenase: RD2015_1692, RD2015_2548.
- Succinate semialdehyde <=> Succinate. Succinate semialdehyde + NADP+ + H2O <=> Succinate + NADPH + H+ (R00714, EC 1.2.1.16, 1.2.1.79). Catalysed by succinate-semialdehyde dehydrogenase / glutarate-semialdehyde dehydrogenase: RD2015_1692, RD2015_2548.
